One subsystem of L_fermentum (behzadk/ParaGEM), a genome-scale metabolic model of an organism or community that the file does not name: 78 reactions and 57 genes.
The model file names no subsystems; reactions are grouped by the subsystem or pathway that their identifiers have in BiGG, VMH, KEGG or MetaCyc, so a group may be only a fragment of its pathway.

- 2-Demethylmenaquinol 8 + S-Adenosyl-L-methionine -> S-Adenosyl-L-homocysteine + H+ + Menaquinol 8 in the cytosol. S-adenosylmethione:2-demthylmenaquinole methyltransferase (menaquinone 8) (EC 2.1.1.163), encoded by EEI23026_1.
- 5-Amino-6-(5'-phosphoribosylamino)uracil + H+ + NADPH -> 5-Amino-6-(5'-phosphoribitylamino)uracil + NADP+ in the cytosol. 5-amino-6-(5-phosphoribosylamino)uracil reductase (EC 1.1.1.193), encoded by EEI22275_1.
- 5-Amino-6-(5'-phosphoribitylamino)uracil + H2O -> 4-(1-D-Ribitylamino)-5-aminouracil + Phosphate in the cytosol. Pyrimidine phosphatase (EC 3.1.3.-), no gene assigned.
- 4-(1-D-Ribitylamino)-5-aminouracil + 3,4-dihydroxy-2-butanone 4-phosphate -> 6,7-Dimethyl-8-(1-D-ribityl)lumazine + 2 H2O + Phosphate in the cytosol. Riboflavin synthase (EC 2.5.1.78), encoded by EEI22276_1 and EEI22278_1.
- 2 6,7-Dimethyl-8-(1-D-ribityl)lumazine -> 4-(1-D-Ribitylamino)-5-aminouracil + Riboflavin in the cytosol. Riboflavin synthase (EC 2.5.1.9), encoded by EEI22278_1 or (EEI22276_1 and EEI22278_1).
- ATP + Riboflavin -> ADP + FMN + H+ in the cytosol. Riboflavin kinase (EC 2.7.1.26), encoded by EEI22214_1.
- ATP + FMN + H+ -> FAD + Diphosphate in the cytosol. FMN adenylyltransferase (EC 2.7.7.2), encoded by EEI22214_1.
- FMN + H+ + NADH -> Reduced FMN + NAD+ in the cytosol. FMN reductase (EC 1.5.1.42), encoded by EEI21501_1.
- FMN + H+ + NADPH -> Reduced FMN + NADP+ in the cytosol. FMN reductase (EC 1.5.1.39), encoded by EEI21501_1.
- GTP + H2O -> Cyclic pyranopterin monophosphate + Diphosphate in the cytosol. Cyclic pyranopterin monophosphate synthase (EC 4.1.99.18), encoded by EEI21974_1 and EEI21988_1.
- Cyclic pyranopterin monophosphate + Cu2+ + 2 MoaD Protein with thiocarboxylate -> 5 H+ + 2 MoaD Protein with carboxylate + Molybdopterin in the cytosol. Molybdopterin synthase, no gene assigned.
- ATP + H+ + MoaD Protein with carboxylate -> MoaD Protein with bound AMP + Diphosphate in the cytosol. Molybdopterin synthase sulfurylase, no gene assigned.
- IscS with bound sulfur + MoaD Protein with bound AMP + NADH -> AMP + IscS sulfur acceptor protein + MoaD Protein with thiocarboxylate + NAD+ in the cytosol. MoaD sulfuration (nadh, assumed), no gene assigned.
- L-Cysteine + IscS sulfur acceptor protein -> L-Alanine + IscS with bound sulfur in the cytosol. ISC Cysteine desulfuration, encoded by EEI22300_1.
- L-Alanine + Pyridoxal 5'-phosphate -> Pyridoxamine 5'-phosphate + Pyruvate in the cytosol. Alanine transaminase, encoded by EEI22468_1.
- H2O + Pyridoxamine 5'-phosphate -> Phosphate + Pyridoxamine in the cytosol. Hypothetical enyme (EC 3.1.3.74), encoded by EEI22438_1.
- ATP + Pyridoxamine -> ADP + H+ + Pyridoxamine 5'-phosphate in the cytosol. Pyridoxamine kinase (EC 2.7.1.35), no gene assigned.
- H2O + O2 + Pyridoxamine 5'-phosphate -> Hydrogen peroxide + Ammonium + Pyridoxal 5'-phosphate in the cytosol. Pyridoxamine 5'-phosphate oxidase (EC 1.4.3.5), encoded by EEI22881_1.
- D-Alanine + Pyridoxal 5'-phosphate -> Pyridoxamine 5'-phosphate + Pyruvate in the cytosol. D-alanine transaminase, encoded by EEI22468_1.
- Glyceraldehyde 3-phosphate + H+ + Pyruvate -> CO2 + 1-deoxy-D-xylulose 5-phosphate in the cytosol. 1-deoxy-D-xylulose 5-phosphate synthase (EC 2.2.1.7), encoded by EEI21587_1 or EEI21877_1.
- 1-deoxy-D-xylulose 5-phosphate + NAD+ + O-Phospho-4-hydroxy-L-threonine -> CO2 + H+ + 2 H2O + NADH + Pyridoxine 5'-phosphate + Phosphate in the cytosol. Pyridoxine 5'-phosphate synthase, no gene assigned.
- O2 + Pyridoxine 5'-phosphate -> Hydrogen peroxide + Pyridoxal 5'-phosphate in the cytosol. Pyridoxine 5'-phosphate oxidase (EC 1.4.3.5), encoded by EEI22881_1.
- ATP + H+ + Molybdopterin -> Adenylated molybdopterin + Diphosphate in the cytosol. Molybdopterin adenylyltransferase (EC 2.7.7.75), encoded by EEI21990_1.
- Molybdenum cofactor + Adenylated molybdopterin -> AMP + Bis-molybdenum cofactor + Cu2+ in the cytosol. Bis-molybdenum cofactor synthase, encoded by EEI21989_1.
- Bis-molybdenum cofactor + GTP + H+ -> Bis-molybdopterin mono-guanine dinucleotide + Diphosphate in the cytosol. Bis-molybdopterin guanine dinucleotide synthase (single GDP), encoded by EEI21987_1.
- Bis-molybdopterin mono-guanine dinucleotide + GTP + H+ -> Bis-molybdopterin guanine dinucleotide + Diphosphate in the cytosol. Bis-molybdopterin guanine dinucleotide synthase, encoded by EEI21987_1.
- 2 H+ + Molybdate + Adenylated molybdopterin -> AMP + Cu2+ + H2O + Molybdenum cofactor in the cytosol. Molybdenum cofactor synthase, encoded by EEI21989_1.
- D-Ribulose 5-phosphate -> 3,4-dihydroxy-2-butanone 4-phosphate + Formate + H+ in the cytosol. 3,4-Dihydroxy-2-butanone-4-phosphate synthase (EC 4.1.99.12), encoded by EEI22277_1.
- D-Erythrose 4-phosphate + H2O + NAD+ <-> 4-Phospho-D-erythronate + 2 H+ + NADH in the cytosol. Erythrose 4-phosphate dehydrogenase (EC 1.2.1.72), no gene assigned.
- 4-Phospho-D-erythronate + NAD+ <-> H+ + NADH + 2-Oxo-3-hydroxy-4-phosphobutanoate in the cytosol. Erythronate 4-phosphate (4per) dehydrogenase (EC 1.1.1.290), no gene assigned.
- L-Glutamate + 2-Oxo-3-hydroxy-4-phosphobutanoate <-> 2-Oxoglutarate + O-Phospho-4-hydroxy-L-threonine in the cytosol. O-Phospho-4-hydroxy-L-threonine:2-oxoglutarate aminotransferase (EC 2.6.1.52), encoded by EEI22282_1.
- H2O + O-Phospho-4-hydroxy-L-threonine -> 4-Hydroxy-L-threonine + Phosphate in the cytosol. 4-Hydroxy-L-threonine synthase (EC 4.2.3.1), encoded by EEI22054_1.
- 4-Hydroxy-L-threonine + ATP -> ADP + H+ + O-Phospho-4-hydroxy-L-threonine in the cytosol. 4-Hydroxy-L-threonine kinase (EC 2.7.1), no gene assigned.
- Oxidized glutathione + H+ + NADPH <-> 2 Reduced glutathione + NADP+ in the cytosol. Glutathione oxidoreductase (EC 1.8.1.7), encoded by EEI21606_1.
- GTP + H2O -> 2-Amino-4-hydroxy-6-(erythro-1,2,3-trihydroxypropyl)dihydropteridine triphosphate + Formate + H+ in the cytosol. GTP cyclohydrolase I (EC 3.5.4.16), encoded by EEI21333_1.
- 2-Amino-4-hydroxy-6-(erythro-1,2,3-trihydroxypropyl)dihydropteridine triphosphate + H2O -> Dihydroneopterin monophosphate + H+ + Diphosphate in the cytosol. Dihydroneopterin triphosphate pyrophosphatase (EC 3.6.1.67), encoded by EEI21551_1 or EEI21657_1 or EEI21821_1.
- Dihydroneopterin monophosphate + H2O -> Dihydroneopterin + Phosphate in the cytosol. Dihydroneopterin monophosphate dephosphorylase (EC 3.6.1.-), encoded by EEI21657_1 or EEI21821_1 or EEI21930_1.
- Dihydroneopterin <-> 6-hydroxymethyl dihydropterin + Glycolaldehyde in the cytosol. Dihydroneopterin aldolase reversible (EC 4.1.2.25), no gene assigned.
- 6-hydroxymethyl dihydropterin + ATP -> 6-hydroxymethyl-dihydropterin pyrophosphate + AMP + H+ in the cytosol. 6-hydroxymethyl-dihydropterin pyrophosphokinase (EC 2.7.6.3), encoded by EEI21332_1.
- 4-Aminobenzoate + 6-hydroxymethyl-dihydropterin pyrophosphate -> Dihydropteroate + Diphosphate in the cytosol. Dihydropteroate synthase (EC 2.5.1.15), encoded by EEI21336_1.
- ATP + Dihydropteroate + L-Glutamate -> ADP + 7,8-Dihydrofolate + H+ + Phosphate in the cytosol. Dihydrofolate synthase (EC 6.3.2.17), encoded by EEI21334_1 or EEI22381_1.
- 7,8-Dihydrofolate + H+ + NADPH <-> NADP+ + 5,6,7,8-Tetrahydrofolate in the cytosol. Dihydrofolate reductase (EC 1.5.1.3), encoded by EEI21810_1.
- ATP + GTP -> AMP + Guanosine 3'-diphosphate 5'-triphosphate + H+ in the cytosol. GTP diphosphokinase (EC 2.7.6.5), encoded by EEI22140_1 or EEI22340_1.
- Guanosine 3'-diphosphate 5'-triphosphate + H2O -> GTP + Diphosphate in the cytosol. Guanosine 3'-diphosphate 5'-triphosphate 3'-diphosphatase (EC 3.1.7.2), no gene assigned.
- 4-Methyl-5-(2-hydroxyethyl)-thiazole + ATP -> 4-Methyl-5-(2-phosphoethyl)-thiazole + ADP + H+ in the cytosol. Hydroxyethylthiazole kinase (EC 2.7.1.50), encoded by EEI22358_1.
- 2-Methyl-4-amino-5-hydroxymethylpyrimidine diphosphate + 4-Methyl-5-(2-phosphoethyl)-thiazole + H+ -> Diphosphate + Thiamin monophosphate in the cytosol. Thiamine-phosphate diphosphorylase (EC 2.5.1.3), encoded by EEI22360_1 or EEI22361_1.
- ATP + Thiamin monophosphate -> ADP + Thiamine diphosphate in the cytosol. Thiamine-phosphate kinase (EC 2.7.4.16), no gene assigned.
- 4-Amino-5-hydroxymethyl-2-methylpyrimidine + ATP -> 4-Amino-2-methyl-5-phosphomethylpyrimidine + ADP + H+ in the cytosol. Hydroxymethylpyrimidine kinase (ATP) (EC 2.7.1.49), encoded by EEI21750_1 or EEI22359_1 or EEI22361_1.
- 4-Amino-2-methyl-5-phosphomethylpyrimidine + ATP -> 2-Methyl-4-amino-5-hydroxymethylpyrimidine diphosphate + ADP in the cytosol. Phosphomethylpyrimidine kinase (EC 2.7.4.7), encoded by EEI21750_1 or EEI22359_1 or EEI22361_1.
- 2-Methyl-4-amino-5-hydroxymethylpyrimidine diphosphate + H2O -> 4-Amino-2-methyl-5-phosphomethylpyrimidine + H+ + Phosphate in the cytosol. 2-Methyl-4-amino-5-hydroxymethylpyrimidine diphosphatase, encoded by EEI22514_1.
- Chorismate <-> Isochorismate in the cytosol. Isochorismate synthase (EC 5.4.4.2), no gene assigned.
- Isopentenyl diphosphate <-> Dimethylallyl diphosphate in the cytosol. Isopentenyl-diphosphate D-isomerase (EC 5.3.3.2), encoded by EEI22093_1.
- Dimethylallyl diphosphate + Isopentenyl diphosphate -> Geranyl diphosphate + Diphosphate in the cytosol. Dimethylallyltranstransferase (EC 2.5.1.1), encoded by EEI21287_1.
- Geranyl diphosphate + Isopentenyl diphosphate -> Farnesyl diphosphate + Diphosphate in the cytosol. Geranyltranstransferase (EC 2.5.1.10), encoded by EEI21287_1.
- Farnesyl diphosphate + 5 Isopentenyl diphosphate -> All-trans-Octaprenyl diphosphate + 5 Diphosphate in the cytosol. Octaprenyl pyrophosphate synthase (EC 2.5.1.90), no gene assigned.
- 1,4-Dihydroxy-2-naphthoate + All-trans-Octaprenyl diphosphate -> 2-Demethylmenaquinone 8 + CO2 + H+ + Diphosphate in the cytosol. 1,4-dihydroxy-2-naphthoate octaprenyltransferase, encoded by EEI22019_1.
- 3-Methyl-2-oxobutanoate + H2O + 5,10-Methylenetetrahydrofolate -> 2-Dehydropantoate + 5,6,7,8-Tetrahydrofolate in the cytosol. 3-methyl-2-oxobutanoate hydroxymethyltransferase (EC 2.1.2.11), no gene assigned.
- 2-Dehydropantoate + H+ + NADPH -> NADP+ + (R)-Pantoate in the cytosol. 2-dehydropantoate 2-reductase (EC 1.1.1.169), encoded by EEI22562_1.
- Beta-Alanine + ATP + (R)-Pantoate -> AMP + H+ + (R)-Pantothenate + Diphosphate in the cytosol. Pantothenate synthase (EC 6.3.2.1), no gene assigned.
- ATP + (R)-Pantothenate -> D-4'-Phosphopantothenate + ADP + H+ in the cytosol. Pantothenate kinase (EC 2.7.1.33), encoded by EEI21387_1 or EEI21570_1.
- D-4'-Phosphopantothenate + CTP + L-Cysteine -> N-((R)-4-Phosphopantothenoyl)-L-cysteine + CMP + H+ + Diphosphate in the cytosol. Phosphopantothenate-cysteine ligase (EC 6.3.2.5), encoded by EEI21239_1.
- N-((R)-4-Phosphopantothenoyl)-L-cysteine + H+ -> CO2 + Pantetheine 4'-phosphate in the cytosol. Phosphopantothenoylcysteine decarboxylase (EC 4.1.1.36), encoded by EEI21239_1.
- ATP + H+ + Pantetheine 4'-phosphate -> Dephospho-CoA + Diphosphate in the cytosol. Pantetheine-phosphate adenylyltransferase (EC 2.7.7.3), encoded by EEI22152_1.
- ATP + Dephospho-CoA -> ADP + CoA + H+ in the cytosol. Dephospho-CoA kinase (EC 2.7.1.24), encoded by EEI21357_1.
- H2O + NAD+ -> AMP + 2 H+ + NMN in the cytosol. NAD diphosphatase (EC 3.6.1.9), encoded by EEI21452_1.
- ATP + H+ + NMN -> NAD+ + Diphosphate in the cytosol. Nicotinamide-nucleotide adenylyltransferase (EC 2.7.7.18), encoded by EEI21369_1.
- ATP + NAD+ -> ADP + H+ + NADP+ in the cytosol. NAD kinase (EC 2.7.1.23), encoded by EEI22139_1.
- H2O + NAD+ -> ADPribose + H+ + Nicotinamide in the cytosol. NAD nucleosidase (EC 3.5.1.-), no gene assigned.
- H2O + Nicotinamide -> Nicotinate + Ammonium in the cytosol. Nicotinamidase (EC 3.5.1.19), encoded by EEI22993_1.
- ATP + Deamino-NAD+ + Ammonium -> AMP + H+ + NAD+ + Diphosphate in the cytosol. NAD synthase (nh3) (EC 6.3.1.5), encoded by EEI22943_1.
- ATP + N Ribosylnicotinamide C11H15N2O5 -> ADP + H+ + NMN in the cytosol. Ribosylnicotinamide kinase (EC 2.7.1.22), encoded by EEI21756_1.
- 2-Succinyl-6-hydroxy-2,4-cyclohexadiene-1-carboxylate -> H2O + O-Succinylbenzoate in the cytosol. O-succinylbenzoate-CoA synthase (EC 4.2.1.113), encoded by EEI21562_1.
- ATP + CoA + O-Succinylbenzoate -> AMP + Diphosphate + O-Succinylbenzoyl-CoA in the cytosol. O-succinylbenzoate-CoA ligase (EC 6.2.1.26), encoded by EEI21910_1.
- O-Succinylbenzoyl-CoA -> CoA + 1,4-Dihydroxy-2-naphthoate in the cytosol. Naphthoate synthase (EC 4.1.3.36), encoded by EEI21911_1.
- L-Aspartate + H+ -> Beta-Alanine + CO2 in the cytosol. Aspartate 1-decarboxylase (EC 4.1.1.15), no gene assigned.
- L-Aspartate + Ubiquinone-8 -> H+ + Iminoaspartate + Ubiquinol-8 in the cytosol. L-aspartate oxidase, no gene assigned.
- Dihydroxyacetone phosphate + Iminoaspartate -> 2 H2O + Phosphate + Quinolinate in the cytosol. Quinolinate synthase (EC 2.5.1.72), no gene assigned.
- 2 H+ + 5-Phospho-alpha-D-ribose 1-diphosphate + Quinolinate -> CO2 + Nicotinate D-ribonucleotide + Diphosphate in the cytosol. Nicotinate-nucleotide diphosphorylase (carboxylating) (EC 2.4.2.19), no gene assigned.

Subsystem: Cofactor and Prosthetic Group Biosynthesis